Cardiolipin Biosynthesis CL(22:5(7Z,10Z,13Z,16Z,19Z)/20:5(5Z,8Z,11Z,14Z,17Z)/18:1(9Z)/16:1(9Z)) (SMP0252509)

Organism: Homo sapiens
Category: Metabolite Pathway / Metabolic

Summary:
Cardiolipin (CL) is an important component of the inner mitochondrial membrane where it constitutes about 20% of the total lipid composition. It is essential for the optimal function of numerous enzymes that are involved in mitochondrial energy metabolism (Wikipedia). Cardiolipin biosynthesis occurs mainly in the mitochondria, but there also exists an alternative synthesis route for CDP-diacylglycerol that takes place in the endoplasmic reticulum. This second route may supplement this pathway. All membrane-localized enzymes are coloured dark green in the image. First, dihydroxyacetone phosphate (or glycerone phosphate) from glycolysis is used by the cytosolic enzyme glycerol-3-phosphate dehydrogenase [NAD(+)] to synthesize sn-glycerol 3-phosphate. Second, the mitochondrial outer membrane enzyme glycerol-3-phosphate acyltransferase esterifies an acyl-group to the sn-1 position of sn-glycerol 3-phosphate to form 1-acyl-sn-glycerol 3-phosphate (lysophosphatidic acid or LPA). Third, the enzyme 1-acyl-sn-glycerol-3-phosphate acyltransferase converts LPA into phosphatidic acid (PA or 1,2-diacyl-sn-glycerol 3-phosphate) by esterifying an acyl-group to the sn-2 position of the glycerol backbone. PA is then transferred to the inner mitochondrial membrane to continue cardiolipin synthesis. Fourth, magnesium-dependent phosphatidate cytidylyltransferase catalyzes the conversion of PA into CDP-diacylglycerol. Fifth, CDP-diacylglycerol--glycerol-3-phosphate 3-phosphatidyltransferase synthesizes phosphatidylglycerophosphate (PGP). Sixth, phosphatidylglycerophosphatase and protein-tyrosine phosphatase dephosphorylates PGP to form phosphatidylglycerol (PG). Last, cardiolipin synthase catalyzes the synthesis of cardiolipin by transferring a phosphatidyl group from a second CDP-diacylglycerol to PG. It requires a divalent metal cation cofactor.

Proteins:
Glycerol-3-phosphate dehydrogenase [NAD(+)], cytoplasmic (GPD1, P21695); 1-Acyl-sn-glycerol-3-phosphate acyltransferase epsilon (AGPAT5, Q9NUQ2); Phosphatidate cytidylyltransferase 2 (CDS2, O95674); CDP-diacylglycerol--glycerol-3-phosphate 3-phosphatidyltransferase, mitochondrial (PGS1, Q32NB8); Phosphatidylglycerophosphatase and protein-tyrosine phosphatase 1 (PTPMT1, Q8WUK0); Cardiolipin synthase (CRLS1, Q9UJA2); Glycerol-3-phosphate acyltransferase

Genes in the diagram:
GPAM

Metabolites:
CDP-DG(18:1(9Z)/16:1(9Z)); Clupanodonoyl-CoA; Coenzyme A; Cytidine monophosphate; Cytidine triphosphate; Dihydroxyacetone phosphate; Eicosapentaenoyl-CoA; Glycerol 3-phosphate; Hydrogen Ion; LysoPA(22:5(7Z,10Z,13Z,16Z,19Z)/0:0); NAD; NADH; PA(22:5(7Z,10Z,13Z,16Z,19Z)/20:5(5Z,8Z,11Z,14Z,17Z)); PG(16:0/16:0); Phosphate; Pyrophosphate; Water

Reactions among these elements:
1. Dihydroxyacetone phosphate + NADH => Glycerol 3-phosphate + NAD; catalysed by Glycerol-3-phosphate dehydrogenase [NAD(+)], cytoplasmic (GPD1)
2. Clupanodonoyl-CoA + Glycerol 3-phosphate => Coenzyme A + LysoPA(22:5(7Z,10Z,13Z,16Z,19Z)/0:0); catalysed by Glycerol-3-phosphate acyltransferase (GPAM)

References:
PMID 16678169, PMID 21173190, PMID 22409430, PMID 18238778, PMID 24549054, PMID 7772607, PMID 14702039, PMID 17974005